# De Novo Triacylglycerol Biosynthesis TG(20:0/14:0/a-15:0) (SMP0101809, PW102849)

Organism: Mus musculus
Category: Metabolite Pathway / Metabolic
Propagated by homology from SMP0033654

## Description
A triglyceride (TG, triacylglycerol, TAG, or triacylglyceride) is an ester derived from glycerol and three fatty acids. Triglycerides are the main constituents of body fat in humans and other animals, as well as vegetable fat. They are also present in the blood to enable the bidirectional transference of adipose fat and blood glucose from the liver, and are a major component of human skin oils (Wikipedia). De novo biosynthesis of triglycerides is also known as the phosphatidic acid pathway, and it is mainly associated with the liver and adipose tissue. All membrane-localized enzymes are coloured dark green in the image. First, dihydroxyacetone phosphate (or glycerone phosphate) from glycolysis is used by the cytosolic enzyme glycerol-3-phosphate dehydrogenase [NAD(+)] to synthesize sn-glycerol 3-phosphate. Second, the mitochondrial outer membrane enzyme glycerol-3-phosphate acyltransferase esterifies an acyl-group to the sn-1 position of sn-glycerol 3-phosphate to form 1-acyl-sn-glycerol 3-phosphate (lysophosphatidic acid or LPA). The next three steps are localized to the endoplasmic reticulum membrane. The enzyme 1-acyl-sn-glycerol-3-phosphate acyltransferase converts LPA into phosphatidic acid (1,2-diacyl-sn-glycerol 3-phosphate) by esterifying an acyl-group to the sn-2 position of the glycerol backbone. Next, magnesium-dependent phosphatidate phosphatase catalyzes the conversion of phosphatidic acid into diacylglycerol. Last, the enzyme diacylglycerol O-acyltransferase synthesizes triacylglycerol from diacylglycerol and a fatty acyl-CoA.

## Proteins
Diacylglycerol O-acyltransferase 1 (Dgat1, Q9Z2A7); Glycerol-3-phosphate acyltransferase 1, mitochondrial (Gpam, Q61586); Phosphatidate phosphatase LPIN1 (Lpin1, Q91ZP3); 1-acyl-sn-glycerol-3-phosphate acyltransferase beta (Agpat2, Q8K3K7); Glycerol-3-phosphate dehydrogenase [NAD(+)], cytoplasmic (Gpd1, P13707)

## Metabolites
Anteisopentadecanoyl-CoA; Coenzyme A; DG(20:0/14:0/0:0); Dihydroxyacetone phosphate; Eicosanoyl-CoA; Glycerol 3-phosphate; Hydrogen Ion; LPA(20:0/0:0); NAD; NADH; PA(20:0/14:0); Phosphate; TG(20:0/14:0/a-15:0); Tetradecanoyl-CoA; Water

## Reactions
1. NADH + Dihydroxyacetone phosphate + Hydrogen Ion => NAD + Glycerol 3-phosphate; catalysed by Glycerol-3-phosphate dehydrogenase [NAD(+)], cytoplasmic (Gpd1)
2. Eicosanoyl-CoA + Glycerol 3-phosphate => Coenzyme A + LPA(20:0/0:0); catalysed by Glycerol-3-phosphate acyltransferase 1, mitochondrial (Gpam)
3. Transport: LPA(20:0/0:0) [Mitochondrial Outer Membrane] => LPA(20:0/0:0) [Endoplasmic Reticulum Membrane]
4. LPA(20:0/0:0) + Tetradecanoyl-CoA => Coenzyme A + PA(20:0/14:0); catalysed by 1-acyl-sn-glycerol-3-phosphate acyltransferase beta (Agpat2)
5. Water + PA(20:0/14:0) => DG(20:0/14:0/0:0) + Phosphate; catalysed by Phosphatidate phosphatase LPIN1 (Lpin1)
6. Anteisopentadecanoyl-CoA + DG(20:0/14:0/0:0) => Coenzyme A + TG(20:0/14:0/a-15:0); catalysed by Diacylglycerol O-acyltransferase 1 (Dgat1)

## Linked pathways
Glycolysis via Dihydroxyacetone phosphate

## References
PMID 8944226, PMID 3027100, PMID 3755721, PMID 3015943, PMID 11792863, PMID 11138012, PMID 16141072